3B05 (sirno/niche_expansion_data): TCA cycle
Organism: an organism or community that the file does not name
3 reactions and 4 genes.
The model file names no subsystems; reactions are grouped by the subsystem or pathway that their identifiers have in BiGG, VMH, KEGG or MetaCyc, so a group may be only a fragment of its pathway.

- ATP + Bicarbonate + Pyruvate => ADP + H+ + Oxaloacetate + Phosphate in the cytosol. Pyruvate carboxylase (EC 6.4.1.1), encoded by SEED_fig_75687_3_peg_3408.
- NAD+ + Dihydrolipoamide => H+ + NADH + Lipoamide in the cytosol. Pyruvate dehydrogenase (dihydrolipoamide dehydrogenase) reversible (EC 1.8.1.4), encoded by SEED_fig_75687_3_peg_1922 or SEED_fig_75687_3_peg_910.
- 2-Oxoglutarate + H+ + Lipoamide <=> CO2 + S Succinyldihydrolipoamide in the cytosol. Oxoglutarate dehydrogenase (lipoamide) (EC 1.2.4.2), encoded by SEED_fig_75687_3_peg_912.

Genes: SEED_fig_75687_3_peg_912, SEED_fig_75687_3_peg_3408, SEED_fig_75687_3_peg_1922, SEED_fig_75687_3_peg_910